Pathway: Metabolic pathways - Lacticaseibacillus paracasei LC2W (part 3 of 4)
KEGG pathway lce01100
Organism: Lacticaseibacillus paracasei LC2W (Prokaryotes > Bacteria > Bacilli > Lacticaseibacillus)
Derived from the reference map by orthology, which does not show that the pathway is active here.

[Further reactions]
Malonyl-[acyl-carrier protein] + Hexadecanoyl-[acp] <=> 3-Oxostearoyl-[acp]. Hexadecanoyl-[acp] + Malonyl-[acyl-carrier protein] <=> 3-Oxostearoyl-[acp] + Acyl-carrier protein + CO2 (R07762, EC 2.3.1.179). Catalysed by 3-oxoacyl-[acyl-carrier-protein] synthase II: LC2W_2259.
3-Oxostearoyl-[acp] <=> (3R)-3-Hydroxyoctadecanoyl-[acyl-carrier protein]. 3-Oxostearoyl-[acp] + NADPH + H+ <=> (3R)-3-Hydroxyoctadecanoyl-[acyl-carrier protein] + NADP+ (R07763, EC 1.1.1.100). Catalysed by 3-oxoacyl-[acyl-carrier protein] reductase: LC2W_1018, LC2W_2194, LC2W_2260.
(3R)-3-Hydroxyoctadecanoyl-[acyl-carrier protein] <=> (2E)-Octadecenoyl-[acp]. (3R)-3-Hydroxyoctadecanoyl-[acyl-carrier protein] <=> (2E)-Octadecenoyl-[acp] + H2O (R07764, EC 2.3.1.-, 4.2.1.-). Catalysed by 3-hydroxyacyl-[acyl-carrier-protein] dehydratase: LC2W_2257, LC2W_2266.
(2E)-Octadecenoyl-[acp] <=> Octadecanoyl-[acyl-carrier protein]. (2E)-Octadecenoyl-[acp] + NADH + H+ <=> Octadecanoyl-[acyl-carrier protein] + NAD+ (R07765, EC 1.3.1.9). Catalysed by enoyl-[acyl-carrier protein] reductase II: fabK.
Octanoic acid <=> [Lipoyl-carrier protein E2]-N6-octanoyl-L-lysine. ATP + Octanoic acid + Lipoyl-carrier protein E2 <=> [Lipoyl-carrier protein E2]-N6-octanoyl-L-lysine + AMP + Diphosphate (R12429, EC 6.3.1.20). Catalysed by lipoate---protein ligase: lplA (LC2W_1645).
CoA <=> Acyl-carrier protein. CoA + Apo-[acyl-carrier protein] <=> Adenosine 3',5'-bisphosphate + Acyl-carrier protein (R01625, EC 2.7.8.7). Catalysed by holo-[acyl-carrier protein] synthase: LC2W_2713.
Propanoyl-CoA <=> Propanoyl phosphate. Propanoyl-CoA + Orthophosphate <=> Propanoyl phosphate + CoA (R00921, EC 2.3.1.8). Catalysed by phosphate acetyltransferase: LC2W_1150.
Propanoyl-CoA <=> Enzyme N6-(S-propyldihydrolipoyl)lysine. Propanoyl-CoA + Enzyme N6-(dihydrolipoyl)lysine <=> CoA + Enzyme N6-(S-propyldihydrolipoyl)lysine (R10998, EC 2.3.1.168). Catalysed by 2-oxoisovalerate dehydrogenase E2 component (dihydrolipoyl transacylase): LC2W_1613.
Fumarate <=> L-Aspartate. L-Aspartate <=> Fumarate + Ammonia (R00490, EC 4.3.1.1). Catalysed by aspartate ammonia-lyase: aspA (LC2W_3070).
L-Glutamate <=> L-Glutamine. L-Glutamine + H2O <=> L-Glutamate + Ammonia (R00256, EC 3.5.1.2, 6.3.5.5). Catalysed by carbamoyl-phosphate synthase large subunit: carB; carbamoyl-phosphate synthase small subunit: carA; phosphoribosylformylglycinamidine synthase subunit PurQ / glutaminase: LC2W_1928.
2-Oxoglutarate <=> L-Glutamate. 2 L-Glutamate + NADP+ <=> L-Glutamine + 2-Oxoglutarate + NADPH + H+ (R00114, EC 1.4.1.13). Catalysed by glutamate synthase (NADPH) large chain: LC2W_2708; glutamate synthase (NADPH) small chain: LC2W_2707.
Glyoxylate <=> Glycolate. Glycolate + Acceptor <=> Glyoxylate + Reduced acceptor (R00476, EC 1.1.99.14). Catalysed by glycolate dehydrogenase FAD-linked subunit: LC2W_2472.
Glycolaldehyde <=> Glycolate. Glycolaldehyde + NAD+ + H2O <=> Glycolate + NADH + H+ (R01333, EC 1.2.1.21). Catalysed by lactaldehyde dehydrogenase / glycolaldehyde dehydrogenase: LC2W_2586.
Pyridoxine <=> Pyridoxine phosphate. ATP + Pyridoxine <=> ADP + Pyridoxine phosphate (R01909, EC 2.7.1.35). Catalysed by pyridoxine kinase: LC2W_0686.
L-Aspartate <=> D-Aspartate (R00491, EC 5.1.1.13). Catalysed by aspartate racemase: LC2W_0204.
Methylglyoxal <=> Pyruvate. Methylglyoxal + NAD+ + H2O <=> Pyruvate + NADH + H+ (R00203, EC 1.2.1.22). Catalysed by lactaldehyde dehydrogenase / glycolaldehyde dehydrogenase: LC2W_2586.
Pyruvate <=> Acetyl phosphate. Pyruvate + Orthophosphate + Oxygen <=> Acetyl phosphate + Hydrogen peroxide + CO2 (R00207, EC 1.2.3.3). Catalysed by pyruvate oxidase: LC2W_0502, LC2W_1958, LC2W_2292.
Acetyl phosphate <=> Acetate. Acetyl phosphate + H2O <=> Acetate + Orthophosphate (R00317, EC 3.6.1.7). Catalysed by acylphosphatase: acyP (LC2W_1851).
Pyruvate <=> Acetyl-CoA. Pyruvate + CoA + NAD+ <=> Acetyl-CoA + CO2 + NADH + H+ (R00209, EC 1.2.1.104). Catalysed by pyruvate dehydrogenase E1 component subunit alpha: pdhA2 (LC2W_1478); pyruvate dehydrogenase E1 component subunit beta: LC2W_1479; dihydrolipoyl dehydrogenase: LC2W_1481, LC2W_1616; pyruvate dehydrogenase E2 component (dihydrolipoyllysine-residue acetyltransferase): LC2W_1480.
Pyruvate <=> Acetyl-CoA. Acetyl-CoA + Formate <=> CoA + Pyruvate (R00212, EC 2.3.1.54). Catalysed by formate C-acetyltransferase: pflB (LC2W_1579).
Pyruvate <=> (S)-Lactate. (S)-Lactate + NAD+ <=> Pyruvate + NADH + H+ (R00703, EC 1.1.1.27). Catalysed by L-lactate dehydrogenase: ldh (LC2W_0698), ldh (LC2W_2698), ldh (LC2W_2761).
Pyruvate <=> (R)-Lactate. (R)-Lactate + NAD+ <=> Pyruvate + NADH + H+ (R00704, EC 1.1.1.28). Catalysed by D-lactate dehydrogenase (quinone): LC2W_0657; D-lactate dehydrogenase: LC2W_0129, LC2W_2306.
Pyruvate <=> L-Cysteine. L-Cysteine + H2O <=> Hydrogen sulfide + Pyruvate + Ammonia (R00782, EC 4.4.1.13). Catalysed by cysteine-S-conjugate beta-lyase: LC2W_0666, cbl; cysteine-S-conjugate beta-lyase: LC2W_0288, LC2W_0401, LC2W_0993.
L-Cystine <=> Thiocysteine. L-Cystine + H2O <=> Pyruvate + Ammonia + Thiocysteine (R02408, EC 4.4.1.13). Catalysed by cysteine-S-conjugate beta-lyase: LC2W_0666, cbl; cysteine-S-conjugate beta-lyase: LC2W_0288, LC2W_0401, LC2W_0993.
D-Alanine <=> D-Alanyl-D-alanine. ATP + 2 D-Alanine <=> ADP + Orthophosphate + D-Alanyl-D-alanine (R01150, EC 6.3.2.4). Catalysed by D-alanine-D-alanine ligase: ddl (LC2W_0127).
D-Alanine <=> O-D-Alanyl-poly(ribitol phosphate). ATP + D-Alanine + Poly(ribitol phosphate) <=> AMP + Diphosphate + O-D-Alanyl-poly(ribitol phosphate) (R02718, EC 6.1.1.13). Catalysed by D-alanine--poly(phosphoribitol) ligase subunit 1: LC2W_0870; D-alanine--poly(phosphoribitol) ligase subunit 2: LC2W_0872.
3-Sulfino-L-alanine <=> Sulfur dioxide. 3-Sulfino-L-alanine <=> L-Alanine + Sulfur dioxide (R00863, EC 4.1.1.12). Catalysed by aspartate 4-decarboxylase: LC2W_2934.
L-Cysteine + [Enzyme]-cysteine <=> [Enzyme]-S-sulfanylcysteine. [Enzyme]-cysteine + L-Cysteine <=> [Enzyme]-S-sulfanylcysteine + L-Alanine (R07460, EC 2.8.1.7). Catalysed by cysteine desulfurase: LC2W_1423, LC2W_1461.
Pyruvate <=> (R)-Lactate. (R)-Lactate + Quinone <=> Pyruvate + Hydroquinone (R11591, EC 1.1.5.12). Catalysed by D-lactate dehydrogenase (quinone): LC2W_0657.
Phosphoenolpyruvate <=> Pyruvate. Nucleoside triphosphate + Pyruvate <=> NDP + Phosphoenolpyruvate (R02320, EC 2.7.1.40). Catalysed by pyruvate kinase: pykA.
Oxaloacetate <=> Pyruvate. Oxaloacetate + 2 Sodium cation <=> Pyruvate + CO2 + 2 Sodium cation (R12212, EC 7.2.4.2). Catalysed by oxaloacetate decarboxylase (Na+ extruding) subunit alpha: LC2W_2030; carboxybiotin decarboxylase: LC2W_2037.
2-Oxoglutarate <=> Succinyl-CoA. 2-Oxoglutarate + CoA + NAD+ <=> Succinyl-CoA + CO2 + NADH + H+ (R08549, EC 1.2.1.105). Catalysed by dihydrolipoyl dehydrogenase: LC2W_1481, LC2W_1616.
D-Glutamate <=> D-Glutamine. D-Glutamine + H2O <=> D-Glutamate + Ammonia (R01579, EC 3.5.1.2). Catalysed by phosphoribosylformylglycinamidine synthase subunit PurQ / glutaminase: LC2W_1928.
(S)-Malate <=> (S)-Lactate. (S)-Malate <=> (S)-Lactate + CO2 (R11074, EC 4.1.1.101). Catalysed by malolactic enzyme: LC2W_0816.
2-Hydroxy-6-oxoocta-2,4,7-trienoate <=> 3-Vinylcatechol. 3-Vinylcatechol + Oxygen <=> 2-Hydroxy-6-oxoocta-2,4,7-trienoate (R05404, EC 1.13.11.2). Catalysed by catechol 2,3-dioxygenase: LC2W_1318.
(S)-Methylmalonate semialdehyde <=> Propanoyl-CoA. (S)-Methylmalonate semialdehyde + CoA + NAD+ <=> Propanoyl-CoA + CO2 + NADH + H+ (R00935, EC 1.2.1.27). Catalysed by malonate-semialdehyde dehydrogenase (acetylating) / methylmalonate-semialdehyde dehydrogenase: LC2W_0208.
2-Methylpropanoyl-CoA <=> [Dihydrolipoyllysine-residue (2-methylpropanoyl)transferase] S-(2-methylpropanoyl)dihydrolipoyllysine. 2-Methylpropanoyl-CoA + Enzyme N6-(dihydrolipoyl)lysine <=> CoA + [Dihydrolipoyllysine-residue (2-methylpropanoyl)transferase] S-(2-methylpropanoyl)dihydrolipoyllysine (R02662, EC 2.3.1.168). Catalysed by 2-oxoisovalerate dehydrogenase E2 component (dihydrolipoyl transacylase): LC2W_1613.
2-Phenylacetamide <=> Phenylacetic acid. 2-Phenylacetamide + H2O <=> Phenylacetic acid + Ammonia (R02540, EC 3.5.1.4). Catalysed by amidase: LC2W_2445.
Mandelonitrile <=> Prunasin. Prunasin + H2O <=> Mandelonitrile + D-Glucose (R02558, EC 3.2.1.21). Catalysed by beta-glucosidase: LC2W_0772.
Prunasin <=> Amygdalin. Prunasin + D-Glucose <=> Amygdalin + H2O (R02985, EC 3.2.1.21). Catalysed by beta-glucosidase: LC2W_0772.
Quercetin <=> Isoquercitrin. Isoquercitrin + H2O <=> Quercetin + beta-D-Glucose (R13065, EC 3.2.1.21). Catalysed by beta-glucosidase: LC2W_0772.
Glycerone phosphate <=> 2-Deoxy-5-keto-D-gluconic acid 6-phosphate. 2-Deoxy-5-keto-D-gluconic acid 6-phosphate <=> 3-Oxopropanoate + Glycerone phosphate (R05378, EC 4.1.2.29). Catalysed by 6-phospho-5-dehydro-2-deoxy-D-gluconate aldolase: LC2W_0215.
2-Deoxy-5-keto-D-gluconic acid 6-phosphate <=> 2-Deoxy-5-keto-D-gluconic acid. 2-Deoxy-5-keto-D-gluconic acid + ATP <=> 2-Deoxy-5-keto-D-gluconic acid 6-phosphate + ADP (R05661, EC 2.7.1.92). Catalysed by 5-dehydro-2-deoxygluconokinase: LC2W_0210.
D-Ribulose 5-phosphate <=> D-Ribitol 5-phosphate. D-Ribitol 5-phosphate + NADP+ <=> D-Ribulose 5-phosphate + NADPH + H+ (R01525, EC 1.1.1.405). Catalysed by ribitol-5-phosphate 2-dehydrogenase (NADP+): LC2W_2927.
GTP <=> Guanosine 3'-diphosphate 5'-triphosphate. ATP + GTP <=> AMP + Guanosine 3'-diphosphate 5'-triphosphate (R00429, EC 2.7.6.5). Catalysed by GTP diphosphokinase / guanosine-3',5'-bis(diphosphate) 3'-diphosphatase: LC2W_1706; GTP pyrophosphokinase: LC2W_1001.
Guanosine 3'-diphosphate 5'-triphosphate <=> Guanosine 3',5'-bis(diphosphate). Guanosine 3'-diphosphate 5'-triphosphate + H2O <=> Guanosine 3',5'-bis(diphosphate) + Orthophosphate (R03409, EC 3.6.1.11, 3.6.1.40). Catalysed by exopolyphosphatase / guanosine-5'-triphosphate,3'-diphosphate pyrophosphatase: LC2W_2770, LC2W_2772.
Guanosine 3',5'-bis(diphosphate) <=> GDP. Guanosine 3',5'-bis(diphosphate) + H2O <=> GDP + Diphosphate (R00336, EC 3.1.7.2). Catalysed by GTP diphosphokinase / guanosine-3',5'-bis(diphosphate) 3'-diphosphatase: LC2W_1706.
GDP <=> GTP. GTP + Pyruvate <=> GDP + Phosphoenolpyruvate (R00430, EC 2.7.1.40). Catalysed by pyruvate kinase: pykA.
Guanine <=> GMP. GMP + Diphosphate <=> Guanine + 5-Phospho-alpha-D-ribose 1-diphosphate (R01229, EC 2.4.2.22, 2.4.2.8). Catalysed by hypoxanthine phosphoribosyltransferase: LC2W_2689; xanthine phosphoribosyltransferase: LC2W_1280.
Xanthine <=> Xanthosine 5'-phosphate. Xanthosine 5'-phosphate + Diphosphate <=> Xanthine + 5-Phospho-alpha-D-ribose 1-diphosphate (R02142, EC 2.4.2.22, 2.4.2.8). Catalysed by hypoxanthine phosphoribosyltransferase: LC2W_2689; xanthine phosphoribosyltransferase: LC2W_1280.
Xanthosine <=> Xanthine. Xanthosine + Orthophosphate <=> Xanthine + alpha-D-Ribose 1-phosphate (R02297, EC 2.4.2.1). Catalysed by purine-nucleoside phosphorylase: deoD.
GTP <=> dGTP. dGTP + Thioredoxin disulfide + H2O <=> GTP + Thioredoxin (R02020, EC 1.17.4.2). Catalysed by ribonucleoside-triphosphate reductase (thioredoxin): LC2W_2450.
Deoxyguanosine <=> Guanine. Deoxyguanosine + Orthophosphate <=> Guanine + 2-Deoxy-D-ribose 1-phosphate (R01969, EC 2.4.2.1). Catalysed by purine-nucleoside phosphorylase: deoD.
GTP <=> dGTP. GTP + Formate <=> dGTP + CO2 + H2O (R11633, EC 1.1.98.6). Catalysed by ribonucleoside-triphosphate reductase (formate): nrdD (LC2W_0113).
Dihydrofolate <=> Folate. Dihydrofolate + NAD+ <=> Folate + NADH + H+ (R02235, EC 1.5.1.3). Catalysed by dihydrofolate reductase: folA.
Folate <=> Tetrahydrofolate. Tetrahydrofolate + 2 NAD+ <=> Folate + 2 NADH + 2 H+ (R00937, EC 1.5.1.3). Catalysed by dihydrofolate reductase: folA.
Folinic acid <=> 5,10-Methenyltetrahydrofolate. ATP + Folinic acid + H+ <=> ADP + Orthophosphate + 5,10-Methenyltetrahydrofolate (R02301, EC 6.3.3.2). Catalysed by 5-formyltetrahydrofolate cyclo-ligase: LC2W_0811.
Tetrahydrofolate <=> 10-Formyltetrahydrofolate. L-Methionyl-tRNA + 10-Formyltetrahydrofolate <=> Tetrahydrofolate + N-Formylmethionyl-tRNA (R03940, EC 2.1.2.9). Catalysed by methionyl-tRNA formyltransferase: LC2W_1798.
Tetrahydrofolate <=> 5,10-Methenyltetrahydrofolate. 5'-Phosphoribosylglycinamide + 5,10-Methenyltetrahydrofolate + H2O <=> 5'-Phosphoribosyl-N-formylglycinamide + Tetrahydrofolate (R04326, EC 2.1.2.2). Catalysed by phosphoribosylglycinamide formyltransferase 1: LC2W_1924.
Folate <=> Tetrahydrofolate. Tetrahydrofolate + 2 NADP+ <=> Folate + 2 NADPH + 2 H+ (R00940, EC 1.5.1.3). Catalysed by dihydrofolate reductase: folA.
Dihydrofolate <=> Folate. Dihydrofolate + NADP+ <=> Folate + NADPH + H+ (R02236, EC 1.5.1.3). Catalysed by dihydrofolate reductase: folA.
P1,P4-Bis(5'-adenosyl)tetraphosphate <=> ADP. P1,P4-Bis(5'-adenosyl)tetraphosphate + H2O <=> 2 ADP (R00125, EC 3.6.1.41). Catalysed by bis(5'-nucleosyl)-tetraphosphatase (symmetrical): LC2W_1861.
Adenosine <=> Adenine. Adenosine + Orthophosphate <=> Adenine + alpha-D-Ribose 1-phosphate (R01561, EC 2.4.2.1). Catalysed by purine-nucleoside phosphorylase: deoD.
AMP <=> Adenine. AMP + Diphosphate <=> Adenine + 5-Phospho-alpha-D-ribose 1-diphosphate (R00190, EC 2.4.2.7). Catalysed by adenine phosphoribosyltransferase: apt (LC2W_1723).
ATP <=> dATP. dATP + Thioredoxin disulfide + H2O <=> ATP + Thioredoxin (R02014, EC 1.17.4.2). Catalysed by ribonucleoside-triphosphate reductase (thioredoxin): LC2W_2450.
dATP <=> dADP. dATP + Pyruvate <=> dADP + Phosphoenolpyruvate (R01138, EC 2.7.1.40). Catalysed by pyruvate kinase: pykA.
dADP <=> dAMP. ATP + dAMP <=> ADP + dADP (R01547, EC 2.7.4.3). Catalysed by adenylate kinase: adk.
Deoxyadenosine <=> Deoxyinosine. Deoxyadenosine + H2O <=> Deoxyinosine + Ammonia (R02556, EC 3.5.4.4). Catalysed by adenosine deaminase: add.
Deoxyadenosine <=> Adenine. Deoxyadenosine + Orthophosphate <=> Adenine + 2-Deoxy-D-ribose 1-phosphate (R02557, EC 2.4.2.1). Catalysed by purine-nucleoside phosphorylase: deoD.
ATP <=> dATP. ATP + Formate <=> dATP + CO2 + H2O (R11634, EC 1.1.98.6). Catalysed by ribonucleoside-triphosphate reductase (formate): nrdD.
L-Methionine <=> L-Methionine S-oxide. L-Methionine + Thioredoxin disulfide + H2O <=> L-Methionine S-oxide + Thioredoxin (R02025, EC 1.8.4.14). Catalysed by L-methionine (R)-S-oxide reductase: LC2W_1421.
Cob(I)yrinate a,c diamide <=> Adenosyl cobyrinate a,c diamide. Cob(I)yrinate a,c diamide + ATP <=> Adenosyl cobyrinate a,c diamide + Triphosphate (R05220, EC 2.5.1.17). Catalysed by cob(I)alamin adenosyltransferase: LC2W_2447.
1-(5'-Phosphoribosyl)-5-amino-4-imidazolecarboxamide <=> 5-Amino-4-imidazolecarboxyamide. 1-(5'-Phosphoribosyl)-5-amino-4-imidazolecarboxamide + Diphosphate <=> 5-Amino-4-imidazolecarboxyamide + 5-Phospho-alpha-D-ribose 1-diphosphate (R04378, EC 2.4.2.7). Catalysed by adenine phosphoribosyltransferase: apt.
Hypoxanthine <=> Deoxyinosine. Deoxyinosine + Orthophosphate <=> Hypoxanthine + 2-Deoxy-D-ribose 1-phosphate (R02748, EC 2.4.2.1). Catalysed by purine-nucleoside phosphorylase: deoD.
IMP <=> Hypoxanthine. IMP + Diphosphate <=> Hypoxanthine + 5-Phospho-alpha-D-ribose 1-diphosphate (R01132, EC 2.4.2.8). Catalysed by hypoxanthine phosphoribosyltransferase: LC2W_2689.
IMP <=> GMP. IMP + Ammonia + NADP+ <=> GMP + NADPH + H+ (R01134, EC 1.7.1.7). Catalysed by GMP reductase: LC2W_1010.
Dimethylallyl diphosphate <=> tRNA containing 6-isopentenyladenosine. Dimethylallyl diphosphate + tRNA adenine <=> Diphosphate + tRNA containing 6-isopentenyladenosine (R01122, EC 2.5.1.75). Catalysed by tRNA dimethylallyltransferase: miaA (LC2W_1830).
3-Methyl-2-oxobutanoic acid <=> [Dihydrolipoyllysine-residue (2-methylpropanoyl)transferase] S-(2-methylpropanoyl)dihydrolipoyllysine. 3-Methyl-2-oxobutanoic acid + Enzyme N6-(lipoyl)lysine <=> [Dihydrolipoyllysine-residue (2-methylpropanoyl)transferase] S-(2-methylpropanoyl)dihydrolipoyllysine + CO2 (R01701, EC 1.2.4.4). Catalysed by 2-oxoisovalerate dehydrogenase E1 component subunit alpha: LC2W_1615; 2-oxoisovalerate dehydrogenase E1 component subunit beta: LC2W_1614.
2-Oxobutanoate <=> Propanoyl-CoA. 2-Oxobutanoate + CoA <=> Propanoyl-CoA + Formate (R06987, EC 2.3.1.54). Catalysed by formate C-acetyltransferase: pflB.
2-Oxobutanoate <=> 2-(alpha-Hydroxypropyl)thiamine diphosphate. 2-Oxobutanoate + Thiamin diphosphate <=> 2-(alpha-Hydroxypropyl)thiamine diphosphate + CO2 (R10996, EC 1.2.4.4). Catalysed by 2-oxoisovalerate dehydrogenase E1 component subunit alpha: LC2W_1615; 2-oxoisovalerate dehydrogenase E1 component subunit beta: LC2W_1614.
2-(alpha-Hydroxypropyl)thiamine diphosphate <=> Enzyme N6-(S-propyldihydrolipoyl)lysine. 2-(alpha-Hydroxypropyl)thiamine diphosphate + Enzyme N6-(lipoyl)lysine <=> Enzyme N6-(S-propyldihydrolipoyl)lysine + Thiamin diphosphate (R10997, EC 1.2.4.4). Catalysed by 2-oxoisovalerate dehydrogenase E1 component subunit alpha: LC2W_1615; 2-oxoisovalerate dehydrogenase E1 component subunit beta: LC2W_1614.
(S)-3-Methyl-2-oxopentanoic acid <=> [Dihydrolipoyllysine-residue (2-methylpropanoyl)transferase] S-(2-methylbutanoyl)dihydrolipoyllysine. (S)-3-Methyl-2-oxopentanoic acid + Enzyme N6-(lipoyl)lysine <=> [Dihydrolipoyllysine-residue (2-methylpropanoyl)transferase] S-(2-methylbutanoyl)dihydrolipoyllysine + CO2 (R04225, EC 1.2.4.4). Catalysed by 2-oxoisovalerate dehydrogenase E1 component subunit alpha: LC2W_1615; 2-oxoisovalerate dehydrogenase E1 component subunit beta: LC2W_1614.
(S)-2-Methylbutanoyl-CoA <=> [Dihydrolipoyllysine-residue (2-methylpropanoyl)transferase] S-(2-methylbutanoyl)dihydrolipoyllysine. (S)-2-Methylbutanoyl-CoA + Enzyme N6-(dihydrolipoyl)lysine <=> CoA + [Dihydrolipoyllysine-residue (2-methylpropanoyl)transferase] S-(2-methylbutanoyl)dihydrolipoyllysine (R03174, EC 2.3.1.168). Catalysed by 2-oxoisovalerate dehydrogenase E2 component (dihydrolipoyl transacylase): LC2W_1613.
D-Fructose 1-phosphate <=> Glycerone phosphate. D-Fructose 1-phosphate <=> Glycerone phosphate + D-Glyceraldehyde (R02568, EC 4.1.2.13). Catalysed by fructose-bisphosphate aldolase, class II: LC2W_0345, fba, LC2W_0501, gatY.
D-Fructose 1-phosphate <=> D-Fructose 1,6-bisphosphate. ATP + D-Fructose 1-phosphate <=> ADP + D-Fructose 1,6-bisphosphate (R13203, EC 2.7.1.56). Catalysed by 1-phosphofructokinase: LC2W_1513.
D-Mannose <=> D-Mannose 6-phosphate. Protein N(pi)-phospho-L-histidine + D-Mannose <=> Protein histidine + D-Mannose 6-phosphate (R02630, EC 2.7.1.191). Catalysed by mannose PTS system EIIA component: LC2W_0284, LC2W_0386, LC2W_0638, LC2W_2926, LC2W_2944; mannose PTS system EIIAB component: LC2W_2824, LC2W_2980, LC2W_3040; mannose PTS system EIIC component: LC2W_0282, LC2W_0369, LC2W_0384, LC2W_0474, LC2W_0636, LC2W_2825, LC2W_2924, LC2W_2942, LC2W_2982, manM (LC2W_3039); mannose PTS system EIID component: LC2W_0283, agaD (LC2W_0370), LC2W_0383, LC2W_0475, LC2W_2826, LC2W_2923, manZ (LC2W_2941), LC2W_2981, LC2W_3038.
D-Fructose <=> D-Fructose 1-phosphate. Protein N(pi)-phospho-L-histidine + D-Fructose <=> Protein histidine + D-Fructose 1-phosphate (R03232, EC 2.7.1.202). Catalysed by fructose PTS system EIIA component: LC2W_0392; fructose PTS system EIIB component: LC2W_0393; fructose PTS system EIIBC or EIIC component: LC2W_0394, fruA (LC2W_0405), LC2W_1512.
alpha-D-Glucose <=> beta-D-Glucose (R01602, EC 5.1.3.3). Catalysed by aldose 1-epimerase: LC2W_0739.
beta-D-Glucose <=> beta-D-Glucose 6-phosphate. ATP + beta-D-Glucose <=> ADP + beta-D-Glucose 6-phosphate (R01600, EC 2.7.1.2). Catalysed by glucokinase: LC2W_1833.
alpha-D-Glucose <=> Dextrin. Dextrin + H2O <=> D-Glucose + Dextrin (R01791, EC 3.2.1.10). Catalysed by oligo-1,6-glucosidase: LC2W_0478, LC2W_2843.
alpha-D-Glucose 6-phosphate <=> alpha-D-Glucose. Protein N(pi)-phospho-L-histidine + D-Glucose <=> Protein histidine + alpha-D-Glucose 6-phosphate (R02738, EC 2.7.1.199). Catalysed by sugar PTS system EIIA component: LC2W_2890; maltose/glucose PTS system EIICB component: malX (LC2W_2875).
CTP <=> CMP. CTP + H2O <=> CMP + Diphosphate (R00515, EC 3.6.1.-). Catalysed by nucleoside triphosphate pyrophosphatase: maf (LC2W_2390).
Cytidine <=> Uridine. Cytidine + H2O <=> Uridine + Ammonia (R01878, EC 3.5.4.5). Catalysed by cytidine deaminase: LC2W_1683.
Cytidine <=> Cytosine. Cytidine + Orthophosphate <=> Cytosine + alpha-D-Ribose 1-phosphate (R02296, EC 2.4.2.2). Catalysed by pyrimidine-nucleoside phosphorylase: LC2W_2362.
CMP <=> Cytidine. ATP + Cytidine <=> ADP + CMP (R00513, EC 2.7.1.48). Catalysed by uridine kinase: LC2W_1844.
CMP <=> Cytidine. UTP + Cytidine <=> UDP + CMP (R00516). Catalysed by uridine kinase: LC2W_1844.
CMP <=> Cytidine. GTP + Cytidine <=> GDP + CMP (R00517, EC 2.7.1.48). Catalysed by uridine kinase: LC2W_1844.
CMP <=> Cytidine. dATP + Cytidine <=> dADP + CMP (R01548). Catalysed by uridine kinase: LC2W_1844.
CMP <=> Cytidine. dGTP + Cytidine <=> dGDP + CMP (R02091). Catalysed by uridine kinase: LC2W_1844.
CMP <=> Cytidine. dCTP + Cytidine <=> dCDP + CMP (R02371). Catalysed by uridine kinase: LC2W_1844.
CMP <=> Cytidine. dUTP + Cytidine <=> dUDP + CMP (R02372). Catalysed by uridine kinase: LC2W_1844.
CDP <=> CMP. ATP + CMP <=> ADP + CDP (R00512, EC 2.7.4.25). Catalysed by CMP/dCMP kinase: LC2W_1542.
CTP <=> dCTP. dCTP + Thioredoxin disulfide + H2O <=> CTP + Thioredoxin (R02022, EC 1.17.4.2). Catalysed by ribonucleoside-triphosphate reductase (thioredoxin): LC2W_2450.
dUTP <=> UTP. dUTP + Thioredoxin disulfide + H2O <=> UTP + Thioredoxin (R02023, EC 1.17.4.2). Catalysed by ribonucleoside-triphosphate reductase (thioredoxin): LC2W_2450.
dUDP <=> dUMP. ATP + dUMP <=> ADP + dUDP (R02098, EC 2.7.4.9). Catalysed by dTMP kinase: LC2W_2420.
dUMP <=> dCMP. dCMP + H2O <=> dUMP + Ammonia (R01663, EC 3.5.4.12). Catalysed by dCMP deaminase: LC2W_1654.
dUTP <=> UTP. UTP + Formate <=> dUTP + CO2 + H2O (R11635, EC 1.1.98.6). Catalysed by ribonucleoside-triphosphate reductase (formate): nrdD.
CTP <=> dCTP. CTP + Formate <=> dCTP + CO2 + H2O (R11636, EC 1.1.98.6). Catalysed by ribonucleoside-triphosphate reductase (formate): nrdD.
Glutaconyl-1-CoA <=> Crotonoyl-CoA. Glutaconyl-1-CoA <=> Crotonoyl-CoA + CO2 (R03028, EC 1.3.8.6, 7.2.4.5). Catalysed by carboxybiotin decarboxylase: LC2W_2037.
L-Serine <=> Dehydroalanine. L-Serine <=> Dehydroalanine + H2O (R00590, EC 4.3.1.17). Catalysed by L-serine dehydratase: sdaAB, LC2W_1366.
L-Serine <=> 5,10-Methylenetetrahydromethanopterin. L-Serine + 5,6,7,8-Tetrahydromethanopterin <=> 5,10-Methylenetetrahydromethanopterin + Glycine + H2O (R09099, EC 2.1.2.1). Catalysed by glycine hydroxymethyltransferase: glyA.
Chitobiose <=> N-Acetyl-D-glucosamine. Chitobiose + H2O <=> 2 N-Acetyl-D-glucosamine (R00022, EC 3.2.1.52). Catalysed by hexosaminidase: LC2W_0275.
Hydroxyproline <=> L-1-Pyrroline-3-hydroxy-5-carboxylate. Hydroxyproline + NAD+ <=> L-1-Pyrroline-3-hydroxy-5-carboxylate + NADH + H+ (R03291, EC 1.5.1.2). Catalysed by pyrroline-5-carboxylate reductase: LC2W_1986.
Hydroxyproline <=> L-1-Pyrroline-3-hydroxy-5-carboxylate. Hydroxyproline + NADP+ <=> L-1-Pyrroline-3-hydroxy-5-carboxylate + NADPH + H+ (R03293, EC 1.5.1.2). Catalysed by pyrroline-5-carboxylate reductase: LC2W_1986.
alpha-D-Ribose 1-phosphate <=> D-Ribose 5-phosphate (R01057, EC 5.4.2.2, 5.4.2.7). Catalysed by phosphoglucomutase: LC2W_1049; phosphopentomutase: deoB (LC2W_0262), LC2W_2511.
UMP <=> UTP. UTP + H2O <=> UMP + Diphosphate (R00662, EC 3.6.1.-). Catalysed by nucleoside triphosphate pyrophosphatase: maf.
UMP <=> Uracil. UMP + Diphosphate <=> Uracil + 5-Phospho-alpha-D-ribose 1-diphosphate (R00966, EC 2.4.2.9). Catalysed by uracil phosphoribosyltransferase: LC2W_1326; pyrimidine operon attenuation protein / uracil phosphoribosyltransferase: pyrR (LC2W_1628).
UMP <=> Uridine. UTP + Uridine <=> UDP + UMP (R00967). Catalysed by uridine kinase: LC2W_1844.
UMP <=> Uridine. GTP + Uridine <=> GDP + UMP (R00968, EC 2.7.1.48). Catalysed by uridine kinase: LC2W_1844.
UMP <=> Uridine. ITP + Uridine <=> IDP + UMP (R00970). Catalysed by uridine kinase: LC2W_1844.
UMP <=> Uridine. dGTP + Uridine <=> dGDP + UMP (R01880). Catalysed by uridine kinase: LC2W_1844.
UMP <=> Uridine. dTTP + Uridine <=> dTDP + UMP (R02097). Catalysed by uridine kinase: LC2W_1844.
UMP <=> Uridine. dCTP + Uridine <=> dCDP + UMP (R02327). Catalysed by uridine kinase: LC2W_1844.
UMP <=> Uridine. dUTP + Uridine <=> dUDP + UMP (R02332). Catalysed by uridine kinase: LC2W_1844.
Thiamin diphosphate <=> Thiamin monophosphate. Thiamin diphosphate + H2O <=> Thiamin monophosphate + Orthophosphate (R00615, EC 3.6.1.-). Catalysed by ribosome biogenesis GTPase / thiamine phosphate phosphatase: LC2W_1794.
Thiamin diphosphate <=> Thiamin triphosphate. Thiamin diphosphate + ADP <=> Thiamin triphosphate + AMP (R11319, EC 2.7.4.3). Catalysed by adenylate kinase: adk.
Inositol 1-phosphate <=> myo-Inositol. Inositol 1-phosphate + H2O <=> myo-Inositol + Orthophosphate (R01185, EC 3.1.3.25). Catalysed by myo-inositol-1(or 4)-monophosphatase: suhB.
myo-Inositol <=> 2,4,6/3,5-Pentahydroxycyclohexanone. myo-Inositol + NAD+ <=> 2,4,6/3,5-Pentahydroxycyclohexanone + NADH + H+ (R01183, EC 1.1.1.18). Catalysed by myo-inositol 2-dehydrogenase / D-chiro-inositol 1-dehydrogenase: LC2W_0212, LC2W_0213.
2,4,6/3,5-Pentahydroxycyclohexanone <=> 3D-3,5/4-Trihydroxycyclohexane-1,2-dione. 2,4,6/3,5-Pentahydroxycyclohexanone <=> 3D-3,5/4-Trihydroxycyclohexane-1,2-dione + H2O (R02782, EC 4.2.1.44). Catalysed by inosose dehydratase: LC2W_0214.
3D-3,5/4-Trihydroxycyclohexane-1,2-dione <=> 5-Deoxy-D-glucuronate. 3D-3,5/4-Trihydroxycyclohexane-1,2-dione + H2O <=> 5-Deoxy-D-glucuronate (R08603, EC 3.7.1.22). Catalysed by 3D-(3,5/4)-trihydroxycyclohexane-1,2-dione acylhydrolase (decyclizing): LC2W_0211.
5-Deoxy-D-glucuronate <=> 2-Deoxy-5-keto-D-gluconic acid (R08503, EC 5.3.1.30). Catalysed by 5-deoxy-glucuronate isomerase: LC2W_0209.
Links Ubiquinol and Ubiquinone. 2 Ubiquinol + Oxygen + 4 H+ <=> 2 Ubiquinone + 2 H2O + 4 H+ (R11325, EC 7.1.1.7). Catalysed by cytochrome bd ubiquinol oxidase subunit I: cydA (LC2W_0016), LC2W_2360, ubiquinol; cytochrome bd ubiquinol oxidase subunit II: LC2W_0017, LC2W_2359.
meso-2,6-Diaminoheptanedioate <=> UDP-N-acetylmuramoyl-L-alanyl-gamma-D-glutamyl-meso-2,6-diaminopimelate. ATP + UDP-N-acetylmuramoyl-L-alanyl-D-glutamate + meso-2,6-Diaminoheptanedioate <=> ADP + Orthophosphate + UDP-N-acetylmuramoyl-L-alanyl-gamma-D-glutamyl-meso-2,6-diaminopimelate (R02788, EC 6.3.2.13). Catalysed by UDP-N-acetylmuramoyl-L-alanyl-D-glutamate--2,6-diaminopimelate ligase: LC2W_0203.
UDP-N-acetylmuramoyl-L-alanyl-gamma-D-glutamyl-meso-2,6-diaminopimelate <=> UDP-N-acetylmuramoyl-L-alanyl-D-glutamyl-6-carboxy-L-lysyl-D-alanyl-D-alanine. ATP + UDP-N-acetylmuramoyl-L-alanyl-gamma-D-glutamyl-meso-2,6-diaminopimelate + D-Alanyl-D-alanine <=> ADP + Orthophosphate + UDP-N-acetylmuramoyl-L-alanyl-D-glutamyl-6-carboxy-L-lysyl-D-alanyl-D-alanine (R04617, EC 6.3.2.10). Catalysed by UDP-N-acetylmuramoyl-tripeptide--D-alanyl-D-alanine ligase: LC2W_2716.
UDP-N-acetylmuramoyl-L-alanyl-D-glutamyl-6-carboxy-L-lysyl-D-alanyl-D-alanine <=> Undecaprenyl-diphospho-N-acetylmuramoyl-L-alanyl-D-glutamyl-meso-2,6-diaminopimeloyl-D-alanyl-D-alanine. UDP-N-acetylmuramoyl-L-alanyl-D-glutamyl-6-carboxy-L-lysyl-D-alanyl-D-alanine + di-trans,poly-cis-Undecaprenyl phosphate <=> UMP + Undecaprenyl-diphospho-N-acetylmuramoyl-L-alanyl-D-glutamyl-meso-2,6-diaminopimeloyl-D-alanyl-D-alanine (R05630, EC 2.7.8.13). Catalysed by phospho-N-acetylmuramoyl-pentapeptide-transferase: LC2W_1447.
Undecaprenyl-diphospho-N-acetylmuramoyl-L-alanyl-D-glutamyl-meso-2,6-diaminopimeloyl-D-alanyl-D-alanine <=> Undecaprenyl-diphospho-N-acetylmuramoyl-(N-acetylglucosamine)-L-alanyl-D-glutamyl-meso-2,6-diaminopimeloyl-D-alanyl-D-alanine. Undecaprenyl-diphospho-N-acetylmuramoyl-L-alanyl-D-glutamyl-meso-2,6-diaminopimeloyl-D-alanyl-D-alanine + UDP-N-acetyl-alpha-D-glucosamine <=> Undecaprenyl-diphospho-N-acetylmuramoyl-(N-acetylglucosamine)-L-alanyl-D-glutamyl-meso-2,6-diaminopimeloyl-D-alanyl-D-alanine + UDP (R05032, EC 2.4.1.227). Catalysed by UDP-N-acetylglucosamine--N-acetylmuramyl-(pentapeptide) pyrophosphoryl-undecaprenol N-acetylglucosamine transferase: LC2W_1449.
Sucrose <=> D-Glucose + D-Fructose. Sucrose + H2O <=> D-Fructose + D-Glucose (R00801, EC 3.2.1.10, 3.2.1.20, 3.2.1.26). Catalysed by oligo-1,6-glucosidase: LC2W_0478, LC2W_2843; alpha-glucosidase: LC2W_1130; beta-fructofuranosidase: LC2W_2248.
alpha,alpha'-Trehalose 6-phosphate <=> D-Glucose. H2O + alpha,alpha'-Trehalose 6-phosphate <=> D-Glucose + D-Glucose 6-phosphate (R00837, EC 3.2.1.122, 3.2.1.93). Catalysed by trehalose-6-phosphate hydrolase: treC (LC2W_0694); maltose-6'-phosphate glucosidase: LC2W_2874.
Cellobiose <=> D-Glucose. Cellobiose + H2O <=> 2 D-Glucose (R00306, EC 3.2.1.21). Catalysed by beta-glucosidase: LC2W_0772.
Cellodextrin <=> Cellobiose. Cellodextrin + (n-2) H2O <=> (n-2) D-Glucose + Cellobiose (R02887, EC 3.2.1.21). Catalysed by beta-glucosidase: LC2W_0772.
beta-D-Glucoside <=> D-Glucose. beta-D-Glucoside + H2O <=> D-Glucose + ROH (R03527, EC 3.2.1.21). Catalysed by beta-glucosidase: LC2W_0772.
(Indol-3-yl)acetamide <=> Indole-3-acetate. (Indol-3-yl)acetamide + H2O <=> Indole-3-acetate + Ammonia (R03096, EC 3.5.1.4). Catalysed by amidase: LC2W_2445.
Nicotinate D-ribonucleotide <=> Nicotinate. Nicotinate D-ribonucleotide + Diphosphate + ADP + Orthophosphate <=> Nicotinate + 5-Phospho-alpha-D-ribose 1-diphosphate + ATP + H2O + H+ (R01724, EC 6.3.4.21). Catalysed by nicotinate phosphoribosyltransferase: LC2W_1982, pncB (LC2W_2972).
Nicotinate D-ribonucleoside <=> Nicotinate. Nicotinate D-ribonucleoside + Orthophosphate <=> Nicotinate + alpha-D-Ribose 1-phosphate + H+ (R02295, EC 2.4.2.1). Catalysed by purine-nucleoside phosphorylase: deoD.
NAD+ <=> NADP+. ATP + NAD+ <=> ADP + NADP+ (R00104, EC 2.7.1.23). Catalysed by NAD+ kinase: ppnK (LC2W_1002).
NAD+ <=> Nicotinamide. NAD+ + Histone N6-acetyl-L-lysine + H2O <=> Nicotinamide + Histone-L-lysine + O-Acetyl-ADP-ribose + H+ (R10633, EC 2.3.1.286). Catalysed by NAD-dependent protein deacetylase/lipoamidase: LC2W_2763.
NAD+ <=> Nicotinamide. NAD+ + Protein N6-acetyl-L-lysine + H2O <=> Nicotinamide + Protein lysine + O-Acetyl-ADP-ribose + H+ (R10634, EC 2.3.1.286). Catalysed by NAD-dependent protein deacetylase/lipoamidase: LC2W_2763.
dGDP <=> dGTP. dGTP + Pyruvate <=> dGDP + Phosphoenolpyruvate (R01858, EC 2.7.1.40). Catalysed by pyruvate kinase: pykA.
dGDP <=> dGMP. ATP + dGMP <=> ADP + dGDP (R02090, EC 2.7.4.8). Catalysed by guanylate kinase: LC2W_1802, pyrF2.
dCDP <=> dCMP. ATP + dCMP <=> ADP + dCDP (R01665, EC 2.7.4.25). Catalysed by CMP/dCMP kinase: LC2W_1542.
Links Enzyme N6-(lipoyl)lysine + 4-Methyl-2-oxopentanoate and [Dihydrolipoyllysine-residue (2-methylpropanoyl)transferase] S-(3-methylbutanoyl)dihydrolipoyllysine. 4-Methyl-2-oxopentanoate + Enzyme N6-(lipoyl)lysine <=> [Dihydrolipoyllysine-residue (2-methylpropanoyl)transferase] S-(3-methylbutanoyl)dihydrolipoyllysine + CO2 (R01702, EC 1.2.4.4). Catalysed by 2-oxoisovalerate dehydrogenase E1 component subunit alpha: LC2W_1615; 2-oxoisovalerate dehydrogenase E1 component subunit beta: LC2W_1614.
L-Alanine <=> Pyruvate. L-Alanine + NAD+ + H2O <=> Pyruvate + Ammonia + NADH + H+ (R00396, EC 1.4.1.1). Catalysed by alanine dehydrogenase: LC2W_2329.
L-Alanine <=> L-Aspartate. L-Aspartate <=> L-Alanine + CO2 (R00397, EC 4.1.1.12). Catalysed by aspartate 4-decarboxylase: LC2W_2934.
L-Alanine <=> D-Alanine (R00401, EC 5.1.1.1). Catalysed by alanine racemase: LC2W_2712.
2,3-Dihydroxytoluene <=> 2-Hydroxy-6-keto-2,4-heptadienoate. 2,3-Dihydroxytoluene + Oxygen <=> 2-Hydroxy-6-keto-2,4-heptadienoate (R04089, EC 1.13.11.2). Catalysed by catechol 2,3-dioxygenase: LC2W_1318.
4-Guanidinobutanamide <=> 4-Guanidinobutanoate. 4-Guanidinobutanamide + H2O <=> 4-Guanidinobutanoate + Ammonia (R03180, EC 3.5.1.4). Catalysed by amidase: LC2W_2445.
Indole <=> L-Tryptophan. L-Serine + Indole <=> L-Tryptophan + H2O (R00674, EC 4.2.1.20). Catalysed by tryptophan synthase alpha chain: LC2W_0062; tryptophan synthase beta chain: LC2W_0063.
Pyridoxamine phosphate <=> Pyridoxamine. ATP + Pyridoxamine <=> ADP + Pyridoxamine phosphate (R02493, EC 2.7.1.35). Catalysed by pyridoxine kinase: LC2W_0686.
D-Glucono-1,5-lactone <=> beta-D-Glucose. beta-D-Glucose + NAD+ <=> D-Glucono-1,5-lactone + NADH + H+ (R01520, EC 1.1.1.47). Catalysed by glucose 1-dehydrogenase: yohF (LC2W_2328).
D-Glucono-1,5-lactone <=> beta-D-Glucose. beta-D-Glucose + NADP+ <=> D-Glucono-1,5-lactone + NADPH + H+ (R01521, EC 1.1.1.47). Catalysed by glucose 1-dehydrogenase: yohF.
D-Gluconic acid <=> 6-Phospho-D-gluconate. ATP + D-Gluconic acid <=> ADP + 6-Phospho-D-gluconate (R01737, EC 2.7.1.12). Catalysed by gluconokinase: gntK (LC2W_0219).
2-Dehydro-3-deoxy-D-gluconate <=> (4S)-4,6-Dihydroxy-2,5-dioxohexanoate. 2-Dehydro-3-deoxy-D-gluconate + NAD+ <=> (4S)-4,6-Dihydroxy-2,5-dioxohexanoate + NADH + H+ (R01542, EC 1.1.1.127). Catalysed by 2-dehydro-3-deoxy-D-gluconate 5-dehydrogenase: LC2W_2862.
O-Phospho-L-serine <=> L-Cysteine. O-Phospho-L-serine + Hydrogen sulfide <=> L-Cysteine + Orthophosphate (R07274, EC 2.5.1.47). Catalysed by cysteine synthase: LC2W_0547, cysK.
Thiamine <=> 5-(2-Hydroxyethyl)-4-methylthiazole + 4-Amino-5-hydroxymethyl-2-methylpyrimidine. Thiamine + H2O <=> 4-Amino-5-hydroxymethyl-2-methylpyrimidine + 5-(2-Hydroxyethyl)-4-methylthiazole + H+ (R02133, EC 3.5.99.2). Catalysed by thiaminase (transcriptional activator TenA): theD (LC2W_0306).
